One subsystem of Lactobacillus johnsonii strain UMNLJ50 (Tjmoutinho/Lactobacillus), a genome-scale metabolic model of Lactobacillus johnsonii: 6 reactions and 2 genes.
The model file names no subsystems; reactions are grouped by the subsystem or pathway that their identifiers have in BiGG, VMH, KEGG or MetaCyc, so a group may be only a fragment of its pathway.

- H2O + Taurochenodeoxycholate <-> Taurine + Chenodiol in the cytosol. chenodeoxycholoyltaurine amidohydrolase (EC 3.5.1.24, 3.5.1.74), encoded by 33959_._339_._peg_._1842.
- H2O + Taurocholate <-> Taurine + Cholate in the cytosol. Taurocholate amidohydrolase (EC 3.5.1.24), encoded by 33959_._339_._peg_._1842.
- H2O + Glycocholate <-> Glycine + Cholate in the cytosol. Glycocholate amidohydrolase (EC 3.5.1.24), encoded by 33959_._339_._peg_._1842.
- H2O + Glycochenodeoxycholate <-> Glycine + Chenodiol in the cytosol. Glycochenodeoxycholate amidohydrolase (EC 3.5.1.24), encoded by 33959_._339_._peg_._1842.
- Propionyl-CoA + Choloyl-CoA <-> CoA + 3alpha,7alpha,12alpha-Trihydroxy-5beta-24-oxocholestanoyl-CoA in the cytosol. 3alpha,7alpha,12alpha-trihydroxy-5beta-cholanoyl-CoA:propanoyl-CoA C-acyltransferase (EC 2.3.1.176), encoded by 33959_._339_._peg_._1536.
- Propionyl-CoA + Chenodeoxycholoyl-CoA <-> CoA + 3alpha,7alpha-Dihydroxy-5beta-24-oxocholestanoyl-CoA in the cytosol. Propanoyl-CoA:acetyl-CoA C-acyltransferase (EC 2.3.1.176), encoded by 33959_._339_._peg_._1536.

Genes: 33959_._339_._peg_._1842, 33959_._339_._peg_._1536

Subsystem: Primary bile acid biosynthesis